Published model iYL1228: Tyrosine, Tryptophan, and Phenylalanine Metabolism
Organism: Klebsiella pneumoniae subsp. pneumoniae MGH 78578
21 reactions and 25 genes.
The model file names no subsystems; reactions are grouped by the subsystem or pathway that their identifiers have in BiGG, VMH, KEGG or MetaCyc, so a group may be only a fragment of its pathway.

reaction | equation | compartment | EC | gene rule | PMID
DDPA: 3-deoxy-D-arabino-heptulosonate 7-phosphate synthetase | D-Erythrose 4-phosphate + H2O + Phosphoenolpyruvate -> 2-Dehydro-3-deoxy-D-arabino-heptonate 7-phosphate + Phosphate | cytoplasm | 2.5.1.54 | KPN_02923 or KPN_00758 or KPN_02162 | -
DHQS: 3-dehydroquinate synthase | 2-Dehydro-3-deoxy-D-arabino-heptonate 7-phosphate -> 3-Dehydroquinate + Phosphate | cytoplasm | 4.2.3.4 | KPN_03760 | -
DHQTi: 3-dehydroquinate dehydratase, irreversible | 3-Dehydroquinate -> 3-Dehydroshikimate + H2O | cytoplasm | 4.2.1.10 | KPN_00073 | -
SHK3Dr: shikimate dehydrogenase | 3-Dehydroshikimate + H+ + NADPH <-> NADP+ + Shikimate | cytoplasm | 1.1.1.25, 1.1.1.282 | KPN_03682 or KPN_00075 | -
SHKK: shikimate kinase | ATP + Shikimate -> ADP + H+ + Shikimate 5-phosphate | cytoplasm | 2.7.1.71 | KPN_03761 or KPN_00332 | -
PSCVT: 3-phosphoshikimate 1-carboxyvinyltransferase | Phosphoenolpyruvate + Shikimate 5-phosphate <-> 5-O-(1-Carboxyvinyl)-3-phosphoshikimate + Phosphate | cytoplasm | 2.5.1.19 | KPN_00936 | -
CHORS: chorismate synthase | 5-O-(1-Carboxyvinyl)-3-phosphoshikimate -> chorismate + Phosphate | cytoplasm | 4.2.3.5 | KPN_02719 | -
ANS: anthranilate synthase | chorismate + L-Glutamine -> Anthranilate + L-Glutamate + H+ + Pyruvate | cytoplasm | 4.1.3.27 | KPN_01256 and KPN_01257 | -
ACANTHAT: acetyl-CoA:anthranilate acetyltransferase | Acetyl-CoA + Anthranilate -> N-Acetylanthranilate + CoA | cytoplasm | - | KPN_01884 | -
ANPRT: anthranilate phosphoribosyltransferase | Anthranilate + 5-Phospho-alpha-D-ribose 1-diphosphate -> Diphosphate + N-(5-Phospho-D-ribosyl)anthranilate | cytoplasm | 2.4.2.18 | KPN_01256 | -
PRAIi: phosphoribosylanthranilate isomerase (irreversible) | N-(5-Phospho-D-ribosyl)anthranilate -> 1-(2-Carboxyphenylamino)-1-deoxy-D-ribulose 5-phosphate | cytoplasm | 5.3.1.24 | KPN_01255 | -
IGPS: indole-3-glycerol-phosphate synthase | 1-(2-Carboxyphenylamino)-1-deoxy-D-ribulose 5-phosphate + H+ -> C'-(3-Indolyl)-glycerol 3-phosphate + CO2 + H2O | cytoplasm | 4.1.1.48 | KPN_01255 | -
TRPS1: tryptophan synthase (indoleglycerol phosphate) | C'-(3-Indolyl)-glycerol 3-phosphate + L-Serine -> Glyceraldehyde 3-phosphate + H2O + L-Tryptophan | cytoplasm | 4.2.1.20 | KPN_01254 and KPN_01253 | -
TRPS3: tryptophan synthase (indoleglycerol phosphate) | C'-(3-Indolyl)-glycerol 3-phosphate -> Glyceraldehyde 3-phosphate + Indole | cytoplasm | 4.1.2.8, 4.2.1.20 | KPN_01254 and KPN_01253 | -
TRPS2: tryptophan synthase (indole) | Indole + L-Serine -> H2O + L-Tryptophan | cytoplasm | 4.2.1.122, 4.2.1.20 | KPN_01254 and KPN_01253 | -
PHETA1: phenylalanine transaminase | 2-Oxoglutarate + L-Phenylalanine <-> L-Glutamate + Phenylpyruvate | cytoplasm | 2.6.1.1, 2.6.1.5, 2.6.1.57 | KPN_00645 or KPN_00955 or KPN_01365 or KPN_04441 or KPN_04269 | -
TYRTA: tyrosine transaminase | 2-Oxoglutarate + L-Tyrosine <-> 3-(4-Hydroxyphenyl)pyruvate + L-Glutamate | cytoplasm | 2.6.1.1, 2.6.1.5, 2.6.1.57 | KPN_01365 or KPN_04441 or KPN_00645 or KPN_00955 | -
CHORM: chorismate mutase | chorismate -> Prephenate | cytoplasm | 5.4.99.5 | KPN_02920 or KPN_02922 | -
PPND: prephenate dehydrogenase | NAD+ + Prephenate -> 3-(4-Hydroxyphenyl)pyruvate + CO2 + NADH | cytoplasm | 1.3.1.12 | KPN_02922 | -
PPNDH: prephenate dehydratase | H+ + Prephenate -> CO2 + H2O + Phenylpyruvate | cytoplasm | 4.2.1.51, 4.2.1.91 | KPN_02920 | -
TYRPpp: phospho-L-tyrosine phosphatase (periplasmic) | H2O + Phosphotyrosine -> Phosphate + L-Tyrosine | periplasm | - | KPN_04442 | -